One subsystem of Lactobacillus rhamnosus strain Lrh26 (Tjmoutinho/Lactobacillus), a genome-scale metabolic model of Lacticaseibacillus rhamnosus: 17 reactions and 17 genes.
The model file names no subsystems; reactions are grouped by the subsystem or pathway that their identifiers have in BiGG, VMH, KEGG or MetaCyc, so a group may be only a fragment of its pathway.

reaction | equation | compartment | EC | gene rule | PMID
L-ribulose-5-phosphate 4-epimerase | L-ribulose-5-phosphate ⇌ D-Xylulose5-phosphate | cytosol | 5.1.3.4 | 47715_._142_._peg_._388 | -
ATP:D-xylulose 5-phosphotransferase | ATP + D-Lyxulose ⇌ ADP + H+ + D-Xylulose5-phosphate | cytosol | 2.7.1.17 | 47715_._142_._peg_._1742 | -
ATP:D-ribulose 5-phosphotransferase | ATP + D-Ribulose ⇌ ADP + H+ + D-Ribulose5-phosphate | cytosol | 2.7.1.16, 2.7.1.47 | 47715_._142_._peg_._1609 or 47715_._142_._peg_._1610 | -
D-xylose aldose-ketose-isomerase | Xylose ⇌ D-Lyxulose | cytosol | 5.3.1.5 | 47715_._142_._peg_._1681 | -
UTP:alpha-D-glucose-1-phosphate uridylyltransferase | UTP + Glucose-1-phosphate ⇌ PPi + UDP-glucose | cytosol | 2.7.7.9 | 47715_._142_._peg_._1712 | -
ATP:3-dehydro-L-gulonate 6-phosphotransferase | ATP + 3-Dehydro-L-gulonate ⇌ ADP + H+ + 3-keto-L-gulonate-6-phosphate | cytosol | 2.7.1.53 | 47715_._142_._peg_._1565 | -
D-Galacturonate aldose-ketose-isomerase | D-Galacturonate ⇌ D-Tagaturonate | cytosol | 5.3.1.12 | 47715_._142_._peg_._228 | -
ATP:L-xylulose 1-phosphotransferase | ATP + L-Lyxulose ⇌ ADP + H+ + L-Xylulose 1-phosphate | cytosol | 2.7.1.5 | 47715_._142_._peg_._330 or 47715_._142_._peg_._1565 | -
L-xylulose 1-phosphate glycolaldehyde-lyase (glycerone-phosphate-forming) | L-Xylulose 1-phosphate ⇌ Glycerone-phosphate + Glycolaldehyde | cytosol | 4.1.2.19 | 47715_._142_._peg_._74 | -
L-ribulose-5-phosphate 3-epimerase | L-ribulose-5-phosphate ⇌ L-Xylulose 5-phosphate | cytosol | 5.-.-.-, 5.1.3.1, 5.1.3.22 | 47715_._142_._peg_._1502 or 47715_._142_._peg_._2385 | -
ATP:L-xylulose 5-phosphotransferase | ATP + L-Lyxulose ⇌ ADP + H+ + L-Xylulose 5-phosphate | cytosol | 2.7.1.53 | 47715_._142_._peg_._1565 | -
D-Mannonate:NAD+ 5-oxidoreductase | NAD + D-Mannonate ⇌ NADH + H+ + D-Fructuronate | cytosol | 1.1.1.57 | 47715_._142_._peg_._226 | -
D-glucuronate aldose-ketose-isomerase | Glucuronate ⇌ D-Fructuronate | cytosol | 5.3.1.12 | 47715_._142_._peg_._228 | -
L-Arabitol:NADP+ 1-oxidoreductase | NADP + L-Lyxitol ⇌ NADPH + H+ + L-Arabinose | cytosol | 1.1.1.21 | 47715_._142_._peg_._18 | -
L-Arabinose aldose-ketose-isomerase | L-Arabinose ⇌ L-Ribulose | cytosol | 5.3.1.4 | 47715_._142_._peg_._1970 | -
D-mannonate hydro-lyase | D-Mannonate → H2O + 2-keto-3-deoxygluconate | cytosol | 4.2.1.8 | 47715_._142_._peg_._227 | -
2-Dehydro-3-deoxy-D-gluconate:NAD+ 5-oxidoreductase | NAD + 2-keto-3-deoxygluconate ⇌ NADH + H+ + 2,5-Diketo-3-deoxy-D-gluconate | cytosol | 1.1.1.125, 1.1.1.127 | 47715_._142_._peg_._350 or 47715_._142_._peg_._350 | -

Genes: 47715_._142_._peg_._1742, 47715_._142_._peg_._388, 47715_._142_._peg_._1609, 47715_._142_._peg_._1610, 47715_._142_._peg_._1970, 47715_._142_._peg_._1681, 47715_._142_._peg_._1712, 47715_._142_._peg_._350, 47715_._142_._peg_._1565, 47715_._142_._peg_._228, 47715_._142_._peg_._330, 47715_._142_._peg_._1502, 47715_._142_._peg_._2385, 47715_._142_._peg_._226, 47715_._142_._peg_._18, 47715_._142_._peg_._227, 47715_._142_._peg_._74

Subsystem: Pentose and glucuronate interconversions